Oxidative Phosphorylation in an organism or community that the file does not name
Subsystem of MYb121 (Mvgnu/glyclact), a genome-scale metabolic model of an organism or community that the file does not name. It holds 41 reactions and 70 genes.
The model file names no subsystems; reactions are grouped by the subsystem or pathway that their identifiers have in BiGG, VMH, KEGG or MetaCyc, so a group may be only a fragment of its pathway.

- ADP [cytosol] + 4 H+ [periplasm] + Phosphate [cytosol] <-> ATP [cytosol] + H2O [cytosol] + 3 H+ [cytosol]. ATP synthase (four protons for one ATP) (periplasm) (EC 3.6.3.14), encoded by (IDEJOOOH_03047 and IDEJOOOH_03048 and IDEJOOOH_03049 and IDEJOOOH_03050 and IDEJOOOH_03051 and IDEJOOOH_03052 and IDEJOOOH_03053 and IDEJOOOH_03054) or (IDEJOOOH_03047 and IDEJOOOH_03048 and IDEJOOOH_03049 and IDEJOOOH_03050 and IDEJOOOH_03051 and IDEJOOOH_03052 and IDEJOOOH_03053 and IDEJOOOH_03054 and IDEJOOOH_03055). MetaNetX MNXR96136.
- ATP [cytosol] + Calcium [extracellular space] + H2O [cytosol] -> ADP [cytosol] + Calcium [cytosol] + H+ [cytosol] + Phosphate [cytosol]. Calcium transport via ABC system (EC 3.6.3.8), no gene assigned. Rhea 18105, 18106; MetaNetX MNXR96434.
- 2 H+ [cytosol] + 0.5 O2 [cytosol] + Ubiquinol-8 [cytosol] -> H2O [cytosol] + 2 H+ [periplasm] + Ubiquinone-8 [cytosol]. Cytochrome oxidase bd (ubiquinol-8: 2 protons) (periplasm), encoded by (IDEJOOOH_01018 and IDEJOOOH_01019) or (IDEJOOOH_01104 and IDEJOOOH_01105) or (IDEJOOOH_01017 and IDEJOOOH_01018 and IDEJOOOH_01019). MetaNetX MNXR97031.
- 4 H+ [cytosol] + 0.5 O2 [cytosol] + Ubiquinol-8 [cytosol] -> H2O [cytosol] + 4 H+ [periplasm] + Ubiquinone-8 [cytosol]. Cytochrome oxidase bo3 (ubiquinol-8: 4 protons) (periplasm), encoded by (IDEJOOOH_01333 and IDEJOOOH_01334 and IDEJOOOH_01335) or (IDEJOOOH_01332 and IDEJOOOH_01333 and IDEJOOOH_01334 and IDEJOOOH_01335). MetaNetX MNXR97036.
- 2 Ferrocytochrome c C42H53FeN8O6S2 [cytosol] + H+ [cytosol] + 0.5 O2 [cytosol] -> 2 Ferricytochrome c C42H52FeN8O6S2 [cytosol] + H2O [cytosol] + H+ [periplasm]. Cytochrome c oxidase bb3  05 protons1 electron    periplasm, no gene assigned.
- Formate [periplasm] + 2 H+ [cytosol] + Ubiquinone-8 [cytosol] -> CO2 [periplasm] + H+ [periplasm] + Ubiquinol-8 [cytosol]. Formate dehydrogenase (quinone-8) (periplasm), encoded by IDEJOOOH_02996 or (IDEJOOOH_02997 and IDEJOOOH_02998) or (IDEJOOOH_02996 and IDEJOOOH_02997 and IDEJOOOH_02998). Rhea 29075, 29076; MetaNetX MNXR99478.
- Formate [periplasm] + 2 H+ [cytosol] + Ubiquinone-8 [cytosol] -> CO2 [cytosol] + H+ [periplasm] + Ubiquinol-8 [cytosol]. Formate dehydrogenase (quinone-8) (periplasm) (EC 1.2.2.1), encoded by IDEJOOOH_02996 or (IDEJOOOH_02996 and IDEJOOOH_02997 and IDEJOOOH_02998). MetaNetX MNXR99479.
- Glycerol 3-phosphate + Ubiquinone-8 -> Dihydroxyacetone phosphate + Ubiquinol-8 in the cytosol. Glycerol-3-phosphate dehydrogenase (ubiquinone-8), encoded by IDEJOOOH_02696. Rhea 28751, 28752; MetaNetX MNXR99880.
- D-Glucose [periplasm] + H2O [periplasm] + Ubiquinone-8 [cytosol] -> D-Gluconate [periplasm] + H+ [periplasm] + Ubiquinol-8 [cytosol]. Glucose dehydrogenase (ubiquinone-8 as acceptor) (periplasm), encoded by IDEJOOOH_00047 or IDEJOOOH_00859 or IDEJOOOH_01119. MetaNetX MNXR100177.
- D-Lactate + Ubiquinone-8 -> Pyruvate + Ubiquinol-8 in the cytosol. D-lactate dehydrogenase, encoded by IDEJOOOH_00938. Rhea 29079, 29080; MetaNetX MNXR101039.
- H2O + Pyruvate + Ubiquinone-8 -> Acetate + CO2 + Ubiquinol-8 in the cytosol. Pyruvate oxidase, encoded by IDEJOOOH_00809. Rhea 29167, 29168; MetaNetX MNXR103067.
- L-Lactate + Ubiquinone-8 -> Pyruvate + Ubiquinol-8 in the cytosol. L-Lactate dehydrogenase (ubiquinone) (EC 1.1.2.3), encoded by IDEJOOOH_00057 or IDEJOOOH_01139. MetaNetX MNXR101273.
- 4 H+ [cytosol] + NADH [cytosol] + Ubiquinone-8 [cytosol] -> 3 H+ [periplasm] + NAD+ [cytosol] + Ubiquinol-8 [cytosol]. NADH dehydrogenase (ubiquinone-8 & 3 protons) (periplasm) (EC 1.6.5.3), encoded by (IDEJOOOH_03198 and IDEJOOOH_03199 and IDEJOOOH_03200 and IDEJOOOH_03201 and IDEJOOOH_03202 and IDEJOOOH_03205 and IDEJOOOH_03206 and IDEJOOOH_03207 and IDEJOOOH_03208 and IDEJOOOH_03209 and IDEJOOOH_03210) or (IDEJOOOH_03198 and IDEJOOOH_03199 and IDEJOOOH_03200 and IDEJOOOH_03201 and IDEJOOOH_03202 and IDEJOOOH_03204 and IDEJOOOH_03205 and IDEJOOOH_03206 and IDEJOOOH_03207 and IDEJOOOH_03208 and IDEJOOOH_03209 and IDEJOOOH_03210) or (IDEJOOOH_03198 and IDEJOOOH_03199 and IDEJOOOH_03200 and IDEJOOOH_03201 and IDEJOOOH_03202 and IDEJOOOH_03204 and IDEJOOOH_03205 and IDEJOOOH_03206 and IDEJOOOH_03207 and IDEJOOOH_03208 and IDEJOOOH_03210 and IDEJOOOH_03211) or (IDEJOOOH_03199 and IDEJOOOH_03200 and IDEJOOOH_03201 and IDEJOOOH_03202 and IDEJOOOH_03204 and IDEJOOOH_03205 and IDEJOOOH_03206 and IDEJOOOH_03207 and IDEJOOOH_03208 and IDEJOOOH_03209 and IDEJOOOH_03210 and IDEJOOOH_03211) or (IDEJOOOH_03198 and IDEJOOOH_03199 and IDEJOOOH_03200 and IDEJOOOH_03201 and IDEJOOOH_03202 and IDEJOOOH_03204 and IDEJOOOH_03205 and IDEJOOOH_03206 and IDEJOOOH_03207 and IDEJOOOH_03208 and IDEJOOOH_03209 and IDEJOOOH_03210 and IDEJOOOH_03211). MetaNetX MNXR101864.
- H+ + NADH + Ubiquinone-8 -> NAD+ + Ubiquinol-8 in the cytosol. NADH dehydrogenase (ubiquinone-8 ), encoded by IDEJOOOH_00613 or IDEJOOOH_00729 or IDEJOOOH_02628. Rhea 29107, 29108; MetaNetX MNXR101872.
- H+ + NADPH + Ubiquinone-8 -> NADP+ + Ubiquinol-8 in the cytosol. NADPH Quinone Reductase (Ubiquinone-8), encoded by IDEJOOOH_02455 or IDEJOOOH_04028. Rhea 29111, 29112; MetaNetX MNXR101891.
- NAD+ + NADPH -> NADH + NADP+ in the cytosol. NAD transhydrogenase (EC 1.6.1.1, 1.6.1.2, 1.6.1.3), encoded by IDEJOOOH_04381 or (IDEJOOOH_00295 and IDEJOOOH_00296). Rhea 11692, 11693; KEGG R00112; MetaNetX MNXR101898.
- 2 H+ [cytosol] + Nitrate [cytosol] + Ubiquinol-8 [cytosol] -> H2O [cytosol] + 2 H+ [periplasm] + Nitrite [cytosol] + Ubiquinone-8 [cytosol]. Nitrate reductase (Ubiquinol-8) (periplasm), encoded by (IDEJOOOH_02128 and IDEJOOOH_02129) or (IDEJOOOH_02126 and IDEJOOOH_02128 and IDEJOOOH_02129) or (IDEJOOOH_02126 and IDEJOOOH_02127 and IDEJOOOH_02128 and IDEJOOOH_02129). Rhea 29147, 29148; MetaNetX MNXR101986.
- 5 H+ + 3 NADH + Nitrite -> 2 H2O + 3 NAD+ + Ammonium in the cytosol. Nitrite Reductase (NADH) (EC 1.7.1.15, 1.7.1.4), encoded by IDEJOOOH_02659 and IDEJOOOH_02660. Rhea 24628, 24629; KEGG R00787; MetaNetX MNXR102062.
- ATP + Phosphate -> ADP + Diphosphate in the cytosol. Polyphosphate kinase, encoded by IDEJOOOH_00949 or IDEJOOOH_03704.
- ATP + Diphosphate -> ADP + Inorganic triphosphate in the cytosol. Polyphosphate kinase, encoded by IDEJOOOH_00949 or IDEJOOOH_03704.
- 2 O2 + Ubiquinol-8 -> 2 H+ + 2 Superoxide anion + Ubiquinone-8 in the cytosol. Quinol monooxygenase (Ubiquinol-8), encoded by IDEJOOOH_02456. Rhea 29175, 29176; MetaNetX MNXR103392.
- Ubiquinone-8 + Succinate -> Fumarate + Ubiquinol-8 in the cytosol. Succinate dehydrogenase (irreversible), encoded by (IDEJOOOH_01024 and IDEJOOOH_01025 and IDEJOOOH_01027) or (IDEJOOOH_01024 and IDEJOOOH_01025 and IDEJOOOH_01026 and IDEJOOOH_01027). Rhea 29187, 29188; MetaNetX MNXR99641.
- Ubiquinol-8 [cytosol] + Tetrathionate [periplasm] -> 2 H+ [periplasm] + Ubiquinone-8 [cytosol] + 2 Thiosulfate [periplasm]. Tetrathionate Dehydrogenase ubiquinone 8  periplasm, no gene assigned. MetaNetX MNXR104781.
- 2 H+ [periplasm] + Menaquinol 8 [cytosol] + Thiosulfate [periplasm] -> Hydrogen sulfide [periplasm] + 2 H+ [cytosol] + Menaquinone 8 [cytosol] + Sulfite [periplasm]. Thiosulfate Dehydrogenase menaquinone 8  periplasm, no gene assigned. MetaNetX MNXR104960.
- Formate [periplasm] + 2 H+ [cytosol] + Menaquinone 8 [cytosol] -> CO2 [periplasm] + H+ [periplasm] + Menaquinol 8 [cytosol]. Formate Dehydrogenase (menaquinone-8) (periplasm), encoded by IDEJOOOH_02996 or (IDEJOOOH_02997 and IDEJOOOH_02998) or (IDEJOOOH_02996 and IDEJOOOH_02997 and IDEJOOOH_02998). MetaNetX MNXR99480.
- 2 H+ [cytosol] + Menaquinol 8 [cytosol] + 0.5 O2 [cytosol] -> H2O [cytosol] + 2 H+ [periplasm] + Menaquinone 8 [cytosol]. Cytochrome oxidase bd (menaquinol-8: 2 protons) (periplasm), encoded by IDEJOOOH_03241 or (IDEJOOOH_01018 and IDEJOOOH_01019). MetaNetX MNXR97032.
- Formate [periplasm] + 2 H+ [cytosol] + Menaquinone 8 [cytosol] -> CO2 [cytosol] + H+ [periplasm] + Menaquinol 8 [cytosol]. Formate Dehydrogenase (menaquinone-8) (periplasm) (EC 1.2.2.1), encoded by IDEJOOOH_02996 or (IDEJOOOH_02996 and IDEJOOOH_02997 and IDEJOOOH_02998). MetaNetX MNXR99481.
- 2 H+ [cytosol] + Menaquinol 8 [cytosol] + Nitrate [cytosol] -> H2O [cytosol] + 2 H+ [periplasm] + Menaquinone 8 [cytosol] + Nitrite [cytosol]. Nitrate reductase (Menaquinol-8) (periplasm), encoded by (IDEJOOOH_02128 and IDEJOOOH_02129) or (IDEJOOOH_02126 and IDEJOOOH_02128 and IDEJOOOH_02129) or (IDEJOOOH_02126 and IDEJOOOH_02127 and IDEJOOOH_02128 and IDEJOOOH_02129). Rhea 29139, 29140; MetaNetX MNXR101988.
- L-Lactate + Menaquinone 8 -> Menaquinol 8 + Pyruvate in the cytosol. L-Lactate dehydrogenase (menaquinone) (EC 1.1.2.3), encoded by IDEJOOOH_00057 or IDEJOOOH_01139. MetaNetX MNXR101275.
- Menaquinol 8 + 2 O2 -> 2 H+ + Menaquinone 8 + 2 Superoxide anion in the cytosol. Quinol monooxygenase (menaquinol 8), encoded by IDEJOOOH_02456. Rhea 29183, 29184; MetaNetX MNXR103393.
- H+ + Menaquinone 8 + NADH -> Menaquinol 8 + NAD+ in the cytosol. NADH dehydrogenase (menaquinone-8 & 0 protons), encoded by IDEJOOOH_00613 or IDEJOOOH_00729 or IDEJOOOH_02628. Rhea 29243, 29244; MetaNetX MNXR101863.
- Menaquinol 8 [cytosol] + Trithionate [periplasm] -> 4 H+ [cytosol] + Menaquinone 8 [cytosol] + Sulfite [periplasm] + Thiosulfate [periplasm]. Trithionate Reductase, no gene assigned. MetaNetX MNXR104973.
- 4 H+ [cytosol] + Menaquinone 8 [cytosol] + NADH [cytosol] -> 3 H+ [periplasm] + Menaquinol 8 [cytosol] + NAD+ [cytosol]. NADH dehydrogenase (menaquinone-8 & 3 protons) (periplasm) (EC 1.6.5.3), encoded by (IDEJOOOH_03198 and IDEJOOOH_03199 and IDEJOOOH_03200 and IDEJOOOH_03201 and IDEJOOOH_03202 and IDEJOOOH_03205 and IDEJOOOH_03206 and IDEJOOOH_03207 and IDEJOOOH_03208 and IDEJOOOH_03209 and IDEJOOOH_03210) or (IDEJOOOH_03198 and IDEJOOOH_03199 and IDEJOOOH_03200 and IDEJOOOH_03201 and IDEJOOOH_03202 and IDEJOOOH_03204 and IDEJOOOH_03205 and IDEJOOOH_03206 and IDEJOOOH_03207 and IDEJOOOH_03208 and IDEJOOOH_03209 and IDEJOOOH_03210) or (IDEJOOOH_03198 and IDEJOOOH_03199 and IDEJOOOH_03200 and IDEJOOOH_03201 and IDEJOOOH_03202 and IDEJOOOH_03204 and IDEJOOOH_03205 and IDEJOOOH_03206 and IDEJOOOH_03207 and IDEJOOOH_03208 and IDEJOOOH_03210 and IDEJOOOH_03211) or (IDEJOOOH_03199 and IDEJOOOH_03200 and IDEJOOOH_03201 and IDEJOOOH_03202 and IDEJOOOH_03204 and IDEJOOOH_03205 and IDEJOOOH_03206 and IDEJOOOH_03207 and IDEJOOOH_03208 and IDEJOOOH_03209 and IDEJOOOH_03210 and IDEJOOOH_03211) or (IDEJOOOH_03198 and IDEJOOOH_03199 and IDEJOOOH_03200 and IDEJOOOH_03201 and IDEJOOOH_03202 and IDEJOOOH_03204 and IDEJOOOH_03205 and IDEJOOOH_03206 and IDEJOOOH_03207 and IDEJOOOH_03208 and IDEJOOOH_03209 and IDEJOOOH_03210 and IDEJOOOH_03211). MetaNetX MNXR101865.
- H+ + Menaquinone 8 + NADPH -> Menaquinol 8 + NADP+ in the cytosol. NADPH Quinone Reductase (Menaquinone-8), encoded by IDEJOOOH_02455. Rhea 29115, 29116; MetaNetX MNXR101892.
- 2 H+ [periplasm] + NADH [cytosol] + NADP+ [cytosol] -> 2 H+ [cytosol] + NAD+ [cytosol] + NADPH [cytosol]. NAD(P) transhydrogenase (periplasm) (EC 1.6.1.1), encoded by IDEJOOOH_00295 and IDEJOOOH_00296. MetaNetX MNXR104805.
- H+ + NADPH + Oxidized thioredoxin -> NADP+ + Reduced thioredoxin in the cytosol. Thioredoxin reductase (NADPH) (EC 1.6.4.5, 1.8.1.9), encoded by IDEJOOOH_01257 or IDEJOOOH_01399 or IDEJOOOH_03609 or IDEJOOOH_03621 or (IDEJOOOH_00800 and IDEJOOOH_03609) or (IDEJOOOH_00800 and IDEJOOOH_04449). KEGG R02016; MetaNetX MNXR104766.
- 2-Demethylmenaquinol 8 [cytosol] + Dimethyl sulfoxide [periplasm] -> 2-Demethylmenaquinone 8 [cytosol] + Dimethyl sulfide [periplasm] + H2O [periplasm]. Dimethyl sulfoxide reductase (Demethylmenaquinol 8) (periplasm), no gene assigned. MetaNetX MNXR97532.
- 2-Demethylmenaquinone 8 [cytosol] + 4 H+ [cytosol] + NADH [cytosol] -> 2-Demethylmenaquinol 8 [cytosol] + 3 H+ [periplasm] + NAD+ [cytosol]. NADH dehydrogenase (demethylmenaquinone-8 & 3 protons) (periplasm) (EC 1.6.5.3), encoded by (IDEJOOOH_03198 and IDEJOOOH_03199 and IDEJOOOH_03200 and IDEJOOOH_03201 and IDEJOOOH_03202 and IDEJOOOH_03205 and IDEJOOOH_03206 and IDEJOOOH_03207 and IDEJOOOH_03208 and IDEJOOOH_03209 and IDEJOOOH_03210) or (IDEJOOOH_03198 and IDEJOOOH_03199 and IDEJOOOH_03200 and IDEJOOOH_03201 and IDEJOOOH_03202 and IDEJOOOH_03204 and IDEJOOOH_03205 and IDEJOOOH_03206 and IDEJOOOH_03207 and IDEJOOOH_03208 and IDEJOOOH_03209 and IDEJOOOH_03210) or (IDEJOOOH_03198 and IDEJOOOH_03199 and IDEJOOOH_03200 and IDEJOOOH_03201 and IDEJOOOH_03202 and IDEJOOOH_03204 and IDEJOOOH_03205 and IDEJOOOH_03206 and IDEJOOOH_03207 and IDEJOOOH_03208 and IDEJOOOH_03210 and IDEJOOOH_03211) or (IDEJOOOH_03199 and IDEJOOOH_03200 and IDEJOOOH_03201 and IDEJOOOH_03202 and IDEJOOOH_03204 and IDEJOOOH_03205 and IDEJOOOH_03206 and IDEJOOOH_03207 and IDEJOOOH_03208 and IDEJOOOH_03209 and IDEJOOOH_03210 and IDEJOOOH_03211) or (IDEJOOOH_03198 and IDEJOOOH_03199 and IDEJOOOH_03200 and IDEJOOOH_03201 and IDEJOOOH_03202 and IDEJOOOH_03204 and IDEJOOOH_03205 and IDEJOOOH_03206 and IDEJOOOH_03207 and IDEJOOOH_03208 and IDEJOOOH_03209 and IDEJOOOH_03210 and IDEJOOOH_03211). MetaNetX MNXR101866.
- 2-Demethylmenaquinol 8 [cytosol] + H+ [periplasm] + Trimethylamine N-oxide [periplasm] -> 2-Demethylmenaquinone 8 [cytosol] + H2O [periplasm] + Trimethylamine [periplasm]. Trimethylamine N-oxide reductase (demethylmenaquinol 8) (periplasm), no gene assigned. MetaNetX MNXR104881.
- 2-Demethylmenaquinone 8 + H+ + NADH -> 2-Demethylmenaquinol 8 + NAD+ in the cytosol. NADH dehydrogenase (demethylmenaquinone-8 & 0 protons), encoded by IDEJOOOH_00613 or IDEJOOOH_00729 or IDEJOOOH_02628. Rhea 30507, 30508; MetaNetX MNXR101876.
- 2-Demethylmenaquinone 8 + H+ + NADPH -> 2-Demethylmenaquinol 8 + NADP+ in the cytosol. NADPH Quinone Reductase (2-Demethylmenaquinone-8), encoded by IDEJOOOH_02455. Rhea 30511, 30512; MetaNetX MNXR101893.